# Mycolic acid biosynthesis - Rhodococcus sp. WB9
KEGG pathway rhwb00074
Organism: Rhodococcus sp. WB9 (Prokaryotes > Bacteria > Actinomycetota > Rhodococcus)
Genes are placed on KEGG's reference pathway by orthology. The organism may not use every step.
Class: Metabolism > Lipid metabolism

[Meromycolic acid biosynthesis, initiation and elongation FAS II (KasA) (module M00885, complete in this genome)]
1) Acetyl-CoA => Malonyl-CoA. ATP + Acetyl-CoA + HCO3- <=> ADP + Orthophosphate + Malonyl-CoA (R00742, EC 6.4.1.2). Catalysed by acetyl-CoA/propionyl-CoA/long-chain acyl-CoA carboxylase, biotin carboxylase, biotin carboxyl carrier protein: FND50_01080, FND50_13960; acetyl-CoA/propionyl-CoA carboxylase carboxyl transferase subunit: FND50_24000.
2) Malonyl-CoA + Acyl-carrier protein => Malonyl-[acyl-carrier protein]. Malonyl-CoA + Acyl-carrier protein <=> CoA + Malonyl-[acyl-carrier protein] (R01626, EC 2.3.1.39, 2.3.1.-). Catalysed by [acyl-carrier-protein] S-malonyltransferase: FND50_23985; fatty acid synthase, bacteria type: FND50_25420.
3) Long-chain acyl-CoA + Malonyl-[acyl-carrier protein] => Long-chain 3-oxoacyl-[acyl-carrier protein]. Long-chain acyl-CoA + Malonyl-[acyl-carrier protein] <=> Long-chain 3-oxoacyl-[acyl-carrier protein] + CoA + CO2 (R13257, EC 2.3.1.301). Catalysed by mycobacterial beta-ketoacyl-[acyl-carrier protein] synthase III: FND50_08765.
4) From the product of step 2: Long-chain acyl-[acyl-carrier protein] + Malonyl-[acyl-carrier protein] => Long-chain 3-oxoacyl-[acyl-carrier protein]. Long-chain acyl-[acyl-carrier protein] + Malonyl-[acyl-carrier protein] <=> Long-chain 3-oxoacyl-[acyl-carrier protein] + CO2 + Acyl-carrier protein (R13258, EC 2.3.1.293). Catalysed by meromycolic acid 3-oxoacyl-[acyl-carrier protein] synthase I: FND50_23995.
5) Long-chain 3-oxoacyl-[acyl-carrier protein] => Long-chain (3R)-3-hydroxyacyl-[acyl-carrier protein]. Long-chain (3R)-3-hydroxyacyl-[acyl-carrier protein] + NADP+ <=> Long-chain 3-oxoacyl-[acyl-carrier protein] + NADPH + H+ (R13259, EC 1.1.1.-). Catalysed by meromycolic acid 3-oxoacyl-[acyl-carrier protein] reductase: FND50_18275.
6) Long-chain (3R)-3-hydroxyacyl-[acyl-carrier protein] => Long-chain trans-2-enoyl-[acyl-carrier protein]. Long-chain (3R)-3-hydroxyacyl-[acyl-carrier protein] <=> Long-chain trans-2-enoyl-[acyl-carrier protein] + H2O (R13260, EC 4.2.1.-). Catalysed by meromycolic acid (3R)-3-hydroxyacyl-[acyl-carrier protein] dehydratase HadA: FND50_28080; meromycolic acid (3R)-3-hydroxyacyl-[acyl-carrier protein] dehydratase HadB: hadB (FND50_28075).
7) Long-chain trans-2-enoyl-[acyl-carrier protein] => Long-chain acyl-[acyl-carrier protein]. Long-chain acyl-[acyl-carrier protein] + NAD+ <=> Long-chain trans-2-enoyl-[acyl-carrier protein] + NADH + H+ (R13261, EC 1.3.1.118). Catalysed by meromycolic acid enoyl-[acyl-carrier protein] reductase: fabI (FND50_18280).
8) From the product of step 2: Very-long-chain acyl-[acyl-carrier protein] + Malonyl-[acyl-carrier protein] => Very-long-chain 3-oxoacyl-[acyl-carrier protein]. Very-long-chain acyl-[acyl-carrier protein] + Malonyl-[acyl-carrier protein] <=> Very-long-chain 3-oxoacyl-[acyl-carrier protein] + CO2 + Acyl-carrier protein (R13262, EC 2.3.1.293). Catalysed by meromycolic acid 3-oxoacyl-[acyl-carrier protein] synthase I: FND50_23995.
9) Very-long-chain 3-oxoacyl-[acyl-carrier protein] => Very-long-chain (3R)-3-hydroxyacyl-[acyl-carrier protein]. Very-long-chain (3R)-3-hydroxyacyl-[acyl-carrier protein] + NADP+ <=> Very-long-chain 3-oxoacyl-[acyl-carrier protein] + NADPH + H+ (R13263, EC 1.1.1.-). Catalysed by meromycolic acid 3-oxoacyl-[acyl-carrier protein] reductase: FND50_18275.
10) Very-long-chain (3R)-3-hydroxyacyl-[acyl-carrier protein] => Very-long-chain trans-2-enoyl-[acyl-carrier protein]. Very-long-chain (3R)-3-hydroxyacyl-[acyl-carrier protein] <=> Very-long-chain trans-2-enoyl-[acyl-carrier protein] + H2O (R13264, EC 4.2.1.-). Catalysed by meromycolic acid (3R)-3-hydroxyacyl-[acyl-carrier protein] dehydratase HadA: FND50_28080; meromycolic acid (3R)-3-hydroxyacyl-[acyl-carrier protein] dehydratase HadB: hadB.
11) Very-long-chain trans-2-enoyl-[acyl-carrier protein] => Very-long-chain acyl-[acyl-carrier protein]. Very-long-chain acyl-[acyl-carrier protein] + NAD+ <=> Very-long-chain trans-2-enoyl-[acyl-carrier protein] + NADH + H+ (R13265, EC 1.3.1.118). Catalysed by meromycolic acid enoyl-[acyl-carrier protein] reductase: fabI.
12) From the product of step 2: Ultra-long-chain mono-unsaturated acyl-[acyl-carrier protein] + Malonyl-[acyl-carrier protein] => Ultra-long-chain mono-unsaturated 3-oxo-fatty acyl-[acyl-carrier protein]. Ultra-long-chain mono-unsaturated acyl-[acyl-carrier protein] + Malonyl-[acyl-carrier protein] <=> Ultra-long-chain mono-unsaturated 3-oxo-fatty acyl-[acyl-carrier protein] + CO2 + Acyl-carrier protein (R13266, EC 2.3.1.293). Catalysed by meromycolic acid 3-oxoacyl-[acyl-carrier protein] synthase I: FND50_23995.
13) Ultra-long-chain mono-unsaturated 3-oxo-fatty acyl-[acyl-carrier protein] => Ultra-long-chain mono-unsaturated (3R)-3-hydroxyacyl-[acyl-carrier protein]. Ultra-long-chain mono-unsaturated (3R)-3-hydroxyacyl-[acyl-carrier protein] + NADP+ <=> Ultra-long-chain mono-unsaturated 3-oxo-fatty acyl-[acyl-carrier protein] + NADPH + H+ (R13267, EC 1.1.1.-). Catalysed by meromycolic acid 3-oxoacyl-[acyl-carrier protein] reductase: FND50_18275.
14) Ultra-long-chain mono-unsaturated (3R)-3-hydroxyacyl-[acyl-carrier protein] => Ultra-long-chain mono-unsaturated trans-2-enoyl-[acyl-carrier protein]. Ultra-long-chain mono-unsaturated (3R)-3-hydroxyacyl-[acyl-carrier protein] <=> Ultra-long-chain mono-unsaturated trans-2-enoyl-[acyl-carrier protein] + H2O (R13268, EC 4.2.1.-). Catalysed by meromycolic acid (3R)-3-hydroxyacyl-[acyl-carrier protein] dehydratase HadA: FND50_28080; meromycolic acid (3R)-3-hydroxyacyl-[acyl-carrier protein] dehydratase HadB: hadB.
15) Ultra-long-chain mono-unsaturated trans-2-enoyl-[acyl-carrier protein] => Ultra-long-chain mono-unsaturated acyl-[acyl-carrier protein]. Ultra-long-chain mono-unsaturated acyl-[acyl-carrier protein] + NAD+ <=> Ultra-long-chain mono-unsaturated trans-2-enoyl-[acyl-carrier protein] + NADH + H+ (R13269, EC 1.3.1.118). Catalysed by meromycolic acid enoyl-[acyl-carrier protein] reductase: fabI.

[Mycolic acid biosynthesis, meromycolic acid + alpha-carboxyacyl-CoA + trehalose => TMM => TDM/mAGP/GMM (module M00887, complete in this genome)]
1) Very-long-chain acyl-CoA => Very-long-chain alpha-carboxyacyl-CoA. ATP + Very-long-chain acyl-CoA + HCO3- <=> ADP + Orthophosphate + Very-long-chain alpha-carboxyacyl-CoA (R13256, EC 6.4.1.-). Catalysed by acetyl-CoA/propionyl-CoA/long-chain acyl-CoA carboxylase, biotin carboxylase, biotin carboxyl carrier protein: FND50_01080, FND50_13960; long-chain acyl-CoA carboxylase carboxyl transferase subunit: FND50_02615; propionyl-CoA/long-chain acyl-CoA carboxylase carboxyl transferase subunit: FND50_14010; acyl-CoA carboxylase epsilon subunit: FND50_14005.
2) New starting compound: Meromycolic acid => Meromycoloyl-[acp Pks13]. ATP + Meromycolic acid + Acyl-carrier protein <=> AMP + Diphosphate + Meromycoloyl-[acp Pks13] (R13274, EC 6.2.1.-). Catalysed by fatty acyl-AMP ligase FadD32: FND50_02605, FND50_34855.
3) Meromycoloyl-[acp Pks13] + Very-long-chain alpha-carboxyacyl-CoA + alpha,alpha-Trehalose => Trehalose mycolic-beta-ketoester. Meromycoloyl-[acp] + Very-long-chain alpha-carboxyacyl-CoA + alpha,alpha-Trehalose <=> Trehalose mycolic-beta-ketoester + CoA + CO2 + Acyl-carrier protein (R13275). Catalysed by polyketide synthase 13: FND50_02610.
4) Trehalose mycolic-beta-ketoester => Trehalose monomycolate. Trehalose monomycolate + NADP+ <=> Trehalose mycolic-beta-ketoester + NADPH + H+ (R13276). Catalysed by mycolic acid reductase: FND50_25370.
5) Trehalose monomycolate => Trehalose dimycolate. 2 Trehalose monomycolate <=> alpha,alpha-Trehalose + Trehalose dimycolate (R13277, EC 2.3.1.122). Catalysed by diacylglycerol O-acyltransferase / trehalose O-mycolyltransferase / mycolyltransferase Ag85: FND50_02575, FND50_02580, FND50_07550.
6) From the product of step 4: Trehalose monomycolate => mAGP. Trehalose monomycolate + AGP <=> alpha,alpha-Trehalose + mAGP (R13278, EC 2.3.1.-). Catalysed by diacylglycerol O-acyltransferase / trehalose O-mycolyltransferase / mycolyltransferase Ag85: FND50_02575, FND50_02580, FND50_07550.
7) From the product of step 4: Trehalose monomycolate + D-Glucose => Glucose monomycolate. Trehalose monomycolate + D-Glucose <=> alpha,alpha-Trehalose + Glucose monomycolate (R13280, EC 2.3.1.-). Catalysed by diacylglycerol O-acyltransferase / trehalose O-mycolyltransferase / mycolyltransferase Ag85: FND50_02575, FND50_02580, FND50_07550.

[Meromycolic acid biosynthesis, initiation and elongation FAS II (KasA and KasB) (module M00886, partly present)]
1) Acetyl-CoA => Malonyl-CoA. Reaction R00742 (FND50_01080, FND50_13960, FND50_24000), as in step 1 of module M00885.
2) Malonyl-CoA + Acyl-carrier protein => Malonyl-[acyl-carrier protein]. Reaction R01626 (FND50_23985, FND50_25420), as in step 2 of module M00885.
3) Long-chain acyl-CoA + Malonyl-[acyl-carrier protein] => Long-chain 3-oxoacyl-[acyl-carrier protein]. Reaction R13257 (FND50_08765), as in step 3 of module M00885.
4) From the product of step 2: Long-chain acyl-[acyl-carrier protein] + Malonyl-[acyl-carrier protein] => Long-chain 3-oxoacyl-[acyl-carrier protein]. Reaction R13258 (FND50_23995), as in step 4 of module M00885.
5) Long-chain 3-oxoacyl-[acyl-carrier protein] => Long-chain (3R)-3-hydroxyacyl-[acyl-carrier protein]. Reaction R13259 (FND50_18275), as in step 5 of module M00885.
6) Long-chain (3R)-3-hydroxyacyl-[acyl-carrier protein] => Long-chain trans-2-enoyl-[acyl-carrier protein]. Reaction R13260 (FND50_28080, hadB), as in step 6 of module M00885.
7) Long-chain trans-2-enoyl-[acyl-carrier protein] => Long-chain acyl-[acyl-carrier protein]. Reaction R13261 (fabI), as in step 7 of module M00885.
8) From the product of step 2: Very-long-chain acyl-[acyl-carrier protein] + Malonyl-[acyl-carrier protein] => Very-long-chain 3-oxoacyl-[acyl-carrier protein]. Reaction R13262 (FND50_23995), as in step 8 of module M00885.
9) Very-long-chain 3-oxoacyl-[acyl-carrier protein] => Very-long-chain (3R)-3-hydroxyacyl-[acyl-carrier protein]. Reaction R13263 (FND50_18275), as in step 9 of module M00885.
10) Very-long-chain (3R)-3-hydroxyacyl-[acyl-carrier protein] => Very-long-chain trans-2-enoyl-[acyl-carrier protein]. Reaction R13264 (FND50_28080, hadB), as in step 10 of module M00885.
11) Very-long-chain trans-2-enoyl-[acyl-carrier protein] => Very-long-chain acyl-[acyl-carrier protein]. Reaction R13265 (fabI), as in step 11 of module M00885.
12) From the product of step 2: Ultra-long-chain mono-unsaturated acyl-[acyl-carrier protein] + Malonyl-[acyl-carrier protein] => Ultra-long-chain mono-unsaturated 3-oxo-fatty acyl-[acyl-carrier protein]. Reaction R13266 (FND50_23995), as in step 12 of module M00885.
13) Ultra-long-chain mono-unsaturated 3-oxo-fatty acyl-[acyl-carrier protein] => Ultra-long-chain mono-unsaturated (3R)-3-hydroxyacyl-[acyl-carrier protein]. Reaction R13267 (FND50_18275), as in step 13 of module M00885.
14) Ultra-long-chain mono-unsaturated (3R)-3-hydroxyacyl-[acyl-carrier protein] => Ultra-long-chain mono-unsaturated trans-2-enoyl-[acyl-carrier protein]. Reaction R13268 (FND50_28080, hadB), as in step 14 of module M00885.
15) Ultra-long-chain mono-unsaturated trans-2-enoyl-[acyl-carrier protein] => Ultra-long-chain mono-unsaturated acyl-[acyl-carrier protein]. Reaction R13269 (fabI), as in step 15 of module M00885.
16) From the product of step 2: Ultra-long-chain di-unsaturated acyl-[acyl-carrier protein] + Malonyl-[acyl-carrier protein] => Ultra-long-chain di-unsaturated 3-oxo-fatty acyl-[acyl-carrier protein]. Reaction R13270. No gene is listed for this step.
17) Ultra-long-chain di-unsaturated 3-oxo-fatty acyl-[acyl-carrier protein] => Ultra-long-chain di-unsaturated (3R)-3-hydroxyacyl-[acyl-carrier protein]. Ultra-long-chain di-unsaturated (3R)-3-hydroxyacyl-[acyl-carrier protein] + NADP+ <=> Ultra-long-chain di-unsaturated 3-oxo-fatty acyl-[acyl-carrier protein] + NADPH + H+ (R13271, EC 1.1.1.-). Catalysed by meromycolic acid 3-oxoacyl-[acyl-carrier protein] reductase: FND50_18275.
18) Ultra-long-chain di-unsaturated (3R)-3-hydroxyacyl-[acyl-carrier protein] => Ultra-long-chain di-unsaturated trans-2-enoyl-[acyl-carrier protein]. Ultra-long-chain di-unsaturated (3R)-3-hydroxyacyl-[acyl-carrier protein] <=> Ultra-long-chain di-unsaturated trans-2-enoyl-[acyl-carrier protein] + H2O (R13272, EC 4.2.1.-). Catalysed by meromycolic acid (3R)-3-hydroxyacyl-[acyl-carrier protein] dehydratase HadB: hadB.
19) Ultra-long-chain di-unsaturated trans-2-enoyl-[acyl-carrier protein] => Ultra-long-chain di-unsaturated acyl-[acyl-carrier protein]. Ultra-long-chain di-unsaturated acyl-[acyl-carrier protein] + NAD+ <=> Ultra-long-chain di-unsaturated trans-2-enoyl-[acyl-carrier protein] + NADH + H+ (R13273, EC 1.3.1.118). Catalysed by meromycolic acid enoyl-[acyl-carrier protein] reductase: fabI.

[Further reactions]
- Apo-[acyl-carrier protein] => Acyl-carrier protein. CoA + Apo-[acyl-carrier protein] <=> Adenosine 3',5'-bisphosphate + Acyl-carrier protein (R01625, EC 2.7.8.7). Catalysed by holo-[acyl-carrier protein] synthase: acpS (FND50_11070), FND50_25415; enterobactin synthetase component D / holo-[acyl-carrier protein] synthase: FND50_15740.

[Other genes on the map]
- /: holo-[acyl-carrier protein] synthase [EC:6.3.2.14 2.7.8.7]
- FND50_18805: acyl carrier protein [K02078]
- FND50_23990: acyl carrier protein [K02078]
- FND50_07130: acyl-ACP desaturase [K03921; EC 1.14.19.2, 1.14.19.11, 1.14.19.26]
- FND50_11635: acyl-ACP desaturase [K03921; EC 1.14.19.2, 1.14.19.11, 1.14.19.26]
- FND50_29470: acyl-ACP desaturase [K03921; EC 1.14.19.2, 1.14.19.11, 1.14.19.26]

[Modules complete in this genome]
- Mycolic acid biosynthesis, meromycolic acid + alpha-carboxyacyl-CoA + trehalose => TMM => TDM/mAGP/GMM (M00887)
- Meromycolic acid biosynthesis, initiation and elongation FAS II (KasA) (M00885)
